Threonine and Lysine Metabolism in Escherichia coli O157:H7 str. TW14359 (genome 544404.4)
Subsystem of BiGGr 544404_4, a genome-scale metabolic model of Escherichia coli O157:H7 str. TW14359 (genome 544404.4). It holds 19 reactions and 25 genes.
The model file names no subsystems; reactions are grouped by the subsystem or pathway that their identifiers have in BiGG, VMH, KEGG or MetaCyc, so a group may be only a fragment of its pathway.

- H2O + N-(3-carboxylatopropionyl)-LL-2,6-diaminopimelate(2-) → (2S,6S)-2,6-diaminopimelic acid dizwitterion + succinate(2-) in the cytosol. succinyl-diaminopimelate desuccinylase (EC 3.5.1.18), encoded by HGFPPMCE_03419.
- (2S,6S)-2,6-diaminopimelic acid dizwitterion ⇌ meso-2,6-diaminopimelic acid dizwitterion in the cytosol. diaminopimelate epimerase (EC 5.1.1.7), encoded by HGFPPMCE_04860.
- meso-2,6-diaminopimelic acid dizwitterion + hydron → CO2 + L-lysinium(1+) in the cytosol. diaminopimelate decarboxylase (EC 4.1.1.20), encoded by HGFPPMCE_03799.
- L-lysinium(1+) ⇌ (3S)-3,6-diammoniohexanoate in the cytosol. lysine 2,3-aminomutase (EC 5.4.3.2), encoded by HGFPPMCE_05239.
- hydron + L-lysinium(1+) → cadaverine(2+) + CO2 in the cytosol. lysine decarboxylase (EC 4.1.1.18), encoded by HGFPPMCE_00184 or HGFPPMCE_05224.
- ATP(4-) + L-homoserine → ADP(3-) + hydron + O-phosphonato-L-homoserine(2-) in the cytosol. homoserine kinase (EC 2.7.1.39), encoded by HGFPPMCE_00002.
- L-aspartate(1-) + ATP(4-) ⇌ 4-phosphonato-L-aspartic acid(2-) + ADP(3-) in the cytosol. aspartate kinase (EC 2.7.2.4), encoded by HGFPPMCE_00001 or HGFPPMCE_05004 or HGFPPMCE_05096.
- L-aspartic acid 4-semialdehyde + NADP(3-) + phosphate ⇌ 4-phosphonato-L-aspartic acid(2-) + hydron + NADPH(4-) in the cytosol. aspartate-semialdehyde dehydrogenase (EC 1.2.1.11), encoded by HGFPPMCE_04387.
- (S)-2,3-dihydrodipicolinate(2-) + hydron + NADPH(4-) → NADP(3-) + (S)-2,3,4,5-tetrahydrodipicolinate(2-) in the cytosol. dihydrodipicolinate reductase (NADPH) (EC 1.3.1.26), encoded by HGFPPMCE_00031.
- L-homoserine + NADP(3-) ⇌ L-aspartic acid 4-semialdehyde + hydron + NADPH(4-) in the cytosol. homoserine dehydrogenase (NADPH) (EC 1.1.1.3), encoded by HGFPPMCE_05004 or HGFPPMCE_00001.
- L-aspartic acid 4-semialdehyde + pyruvate → (S)-2,3-dihydrodipicolinate(2-) + 2 H2O + hydron in the cytosol. dihydrodipicolinate synthase, encoded by HGFPPMCE_03427.
- L-allothreonine zwitterion + NADP(3-) ⇌ L-2-amino-3-oxobutanoic acid + hydron + NADPH(4-) in the cytosol. L-allo-threonine dehydrogenase (EC 1.1.1.381), encoded by HGFPPMCE_02011.
- L-2-amino-3-oxobutanoic acid + hydron → ammonioacetone + CO2 in the cytosol. L-2-amino-3-oxobutanoate decarboxylation (spontaneous) (EC 1.1.1.381), spontaneous (no gene).
- ammonioacetone + hydron + NADH(2-) ⇌ (2R)-2-hydroxypropylammonium + NAD(1-) in the cytosol. aminopropanol dehydrogenase reversible (EC 1.1.1.75, 2.3.1.37), encoded by HGFPPMCE_05009.
- H2O + succinyl-CoA(5-) + (S)-2,3,4,5-tetrahydrodipicolinate(2-) → coenzyme A(4-) + L-2-succinylamino-6-oxoheptanedioate(3-) in the cytosol. tetrahydrodipicolinate succinylase (EC 2.3.1.117), encoded by HGFPPMCE_00163.
- 2-oxoglutarate(2-) + N-(3-carboxylatopropionyl)-LL-2,6-diaminopimelate(2-) ⇌ L-glutamate(1-) + L-2-succinylamino-6-oxoheptanedioate(3-) in the cytosol. succinyldiaminopimelate transaminase (EC 2.6.1.17), encoded by HGFPPMCE_04318 or HGFPPMCE_01806 or HGFPPMCE_02315 or HGFPPMCE_03615 or HGFPPMCE_01001.
- H2O + O-phosphonato-L-threonine(2-) → phosphate + L-threonine zwitterion in the periplasm. phospho-L-threonine phosphatase (periplasmic) (EC 3.1.3), encoded by HGFPPMCE_05144 or HGFPPMCE_00431.
- L-allothreonine zwitterion → acetaldehyde + glycine in the cytosol. L-allo-Threonine Aldolase, encoded by HGFPPMCE_03506 or HGFPPMCE_00966.
- L-threonine zwitterion → acetaldehyde + glycine in the cytosol. Threonine aldolase (EC 4.1.2.48, 4.1.2.5), encoded by HGFPPMCE_03506 or HGFPPMCE_00966.